1226753.6 (emmamglass/ProbioticsAndWomensHealth): Riboflavin metabolism
Organism: Mycolicibacterium mucogenicum DSM 44124
11 reactions and 17 genes.
The model file names no subsystems; reactions are grouped by the subsystem or pathway that their identifiers have in BiGG, VMH, KEGG or MetaCyc, so a group may be only a fragment of its pathway.
Identifiers like tez:BKM78_09610 are KEGG genes, often of other species, which seem to stand in for this genome's matching genes.

reaction | equation | compartment | EC | gene rule | PMID
5-Amino-6-(5-Phosphoribitylamino)Uracil:Nadp+ 1'-Oxidoreductase | 5-Amino-6--5-phosphoribitylaminouracil + NADP <-> NADPH + H+ + 5-Amino-6--5-phosphoribosylaminouracil | cytosol | 1.1.1.193 | tez:BKM78_09610 or boz:DBV39_12135 or msb:LJ00_15260 or sco:SCO6058 or psen:PNC201_13365 | -
5-amino-6-(5-phosphoribitylamino)uracil phosphatase | H2O + 5-Amino-6--5-phosphoribitylaminouracil -> 4--1-D-Ribitylamino-5-aminouracil + Phosphate | cytosol | 3.1.3.-, 3.1.3.104 | thep:DYI95_000730 or erm:EYR00_04730 or ssia:A7J05_20445 | -
5-amino-6-(D-ribitylamino)uracil butanedionetransferase | 3-4-dihydroxy-2-butanone4-phosphate + 4--1-D-Ribitylamino-5-aminouracil -> 2 H2O + Phosphate + H+ + 6-7-Dimethyl-8--1-D-ribityllumazine | cytosol | 2.5.1.78 | mter:4434518_02202 | -
6,7-Dimethyl-8-(1-D-ribityl)lumazine:6,7-dimethyl-8-(1-D-ribityl) | 2 6-7-Dimethyl-8--1-D-ribityllumazine + H+ -> Riboflavin + 4--1-D-Ribitylamino-5-aminouracil | cytosol | 2.5.1.9 | mll:B1R94_16035 | -
CTP:riboflavin 5'-phosphotransferase | Riboflavin + CTP <-> FMN + CDP | cytosol | 2.7.1.161 | thy:A3L12_05430 | -
ATP:riboflavin 5'-phosphotransferase | ATP + Riboflavin <-> ADP + FMN | cytosol | 2.7.1.26 | sbr:SY1_23010 or mmc:Mmcs_2098 or clo:HMPREF0868_0253 | -
ATP:FMN adenylyltransferase | ATP + FMN -> PPi + FAD | cytosol | 2.7.7.2 | sbr:SY1_23010 or mmc:Mmcs_2098 or clo:HMPREF0868_0253 | -
Fmn Hydrolase | H2O + FMN -> Phosphate + H+ + Riboflavin | cytosol | 3.1.3.-, 3.1.3.102, 3.1.3.2 | erm:EYR00_04730 or ssia:A7J05_20445 | -
GTP 7,8-8,9-dihydrolase (diphosphate-forming) | 3 H2O + GTP -> PPi + Formate + 3 H+ + 2,5-Diamino-6-(5'-phosphoribosylamino)-4-pyrimidineone | cytosol | 3.5.4.25 | amx:AM2010_2455 or arn:CGK93_10245 or myn:MyAD_12895 | -
2,5-Diamino-6-hydroxy-4-(5-phosphoribosylamino)-pyrimidine 2-aminohydrolase | 2,5-Diamino-6-(5'-phosphoribosylamino)-4-pyrimidineone + H2O + H+ -> 5-Amino-6--5-phosphoribosylaminouracil + NH3 | cytosol | 3.5.4.26 | tez:BKM78_09610 or boz:DBV39_12135 or msb:LJ00_15260 or psen:PNC201_13365 | -
3,4-Dihydroxy-2-butanone 4-phosphate synthase | D-Ribulose5-phosphate -> Formate + H+ + 3-4-dihydroxy-2-butanone4-phosphate | cytosol | 4.1.99.12 | myn:MyAD_12895 | -

Genes: tez:BKM78_09610, boz:DBV39_12135, msb:LJ00_15260, psen:PNC201_13365, sco:SCO6058, thy:A3L12_05430, thep:DYI95_000730, erm:EYR00_04730, ssia:A7J05_20445, sbr:SY1_23010, mmc:Mmcs_2098, clo:HMPREF0868_0253, mll:B1R94_16035, amx:AM2010_2455, arn:CGK93_10245, myn:MyAD_12895, mter:4434518_02202